One subsystem of Carnobacterium_maltaromaticum_S42_bc37__testmultiplegenomes.RAST.fbamodel (TheMEMOLab/SalmonMicrobialGenomeAtlas_SMGA), a genome-scale metabolic model of Carnobacterium maltaromaticum: 10 reactions and 11 genes.
The model file names no subsystems; reactions are grouped by the subsystem or pathway that their identifiers have in BiGG, VMH, KEGG or MetaCyc, so a group may be only a fragment of its pathway.

- H2O + Acetyl-CoA + 3-Methyl-2-oxobutanoate → CoA + H+ + 2-Isopropylmalate in the cytosol_0. acetyl CoA 3 methyl 2 oxobutanoate C acetyltransferase thioester hydrolysing carboxymethyl forming (EC 2.3.3.13, 4.1.3.12), encoded by Carnobacterium_maltaromaticum_S42_bc37__testmultiplegenomes.RAST.CDS.4192.
- 2-Isopropylmalate ⇌ H2O + 2-Isopropylmaleate in the cytosol_0. 2-Isopropylmalate hydro-lyase (EC 4.2.1.33), encoded by Carnobacterium_maltaromaticum_S42_bc37__testmultiplegenomes.RAST.CDS.4189 or (Carnobacterium_maltaromaticum_S42_bc37__testmultiplegenomes.RAST.CDS.4190 and Carnobacterium_maltaromaticum_S42_bc37__testmultiplegenomes.RAST.CDS.4189) or Carnobacterium_maltaromaticum_S42_bc37__testmultiplegenomes.RAST.CDS.4190.
- 3-Isopropylmalate ⇌ H2O + 2-Isopropylmaleate in the cytosol_0. 3-Isopropylmalate hydro-lyase (EC 4.2.1.33), encoded by Carnobacterium_maltaromaticum_S42_bc37__testmultiplegenomes.RAST.CDS.4189 or (Carnobacterium_maltaromaticum_S42_bc37__testmultiplegenomes.RAST.CDS.4190 and Carnobacterium_maltaromaticum_S42_bc37__testmultiplegenomes.RAST.CDS.4189) or Carnobacterium_maltaromaticum_S42_bc37__testmultiplegenomes.RAST.CDS.4190.
- NADP + 2,3-Dihydroxy-3-methylvalerate ⇌ NADPH + H+ + (R)-3-Hydroxy-3-methyl-2-oxopentanoate in the cytosol_0. 2 3 Dihydroxy 3 methylpentanoate NADP plus oxidoreductase isomerizing (EC 1.1.1.86), encoded by Carnobacterium_maltaromaticum_S42_bc37__testmultiplegenomes.RAST.CDS.4193.
- NAD + 3-Isopropylmalate ⇌ NADH + H+ + 2-isopropyl-3-oxosuccinate in the cytosol_0. 3-Isopropylmalate:NAD+ oxidoreductase (EC 1.1.1.85), encoded by Carnobacterium_maltaromaticum_S42_bc37__testmultiplegenomes.RAST.CDS.4191.
- H+ + 2-isopropyl-3-oxosuccinate → CO2 + 4MOP in the cytosol_0. 2-Oxo-4-methyl-3-carboxypentanoate decarboxylation, encoded by unknown gene.
- 2,3-Dihydroxy-3-methylvalerate → H2O + 3MOP in the cytosol_0. 2 3 Dihydroxy 3 methylpentanoate hydro lyase (EC 4.2.1.9), encoded by Carnobacterium_maltaromaticum_S42_bc37__testmultiplegenomes.RAST.CDS.4197 or Carnobacterium_maltaromaticum_S42_bc37__testmultiplegenomes.RAST.CDS.4198.
- NADH + CO2 + 2-Oxobutyrate ⇌ NAD + D-erythro-3-Methylmalate in the cytosol_0. 2R 3S 3 methylmalate NAD plus oxidoreductase (EC 1.1.1.85), encoded by Carnobacterium_maltaromaticum_S42_bc37__testmultiplegenomes.RAST.CDS.4191.
- NADP + 2,3-Dihydroxy-isovalerate ⇌ NADPH + H+ + 2-Oxo-3-hydroxyisovalerate in the cytosol_0. 2 3 Dihydroxy 3 methylbutanoate NADP plus oxidoreductase isomerizing (EC 1.1.1.86), encoded by Carnobacterium_maltaromaticum_S42_bc37__testmultiplegenomes.RAST.CDS.4193.
- Pyruvate + H+ + 2-Oxobutyrate → CO2 + 2-Aceto-2-hydroxybutanoate in the cytosol_0. pyruvate 2 oxobutanoate acetaldehydetransferase decarboxylating (EC 2.2.1.6), encoded by Carnobacterium_maltaromaticum_S42_bc37__testmultiplegenomes.RAST.CDS.1425 or (Carnobacterium_maltaromaticum_S42_bc37__testmultiplegenomes.RAST.CDS.4195 or Carnobacterium_maltaromaticum_S42_bc37__testmultiplegenomes.RAST.CDS.4196) or Carnobacterium_maltaromaticum_S42_bc37__testmultiplegenomes.RAST.CDS.4194.

Genes: Carnobacterium_maltaromaticum_S42_bc37__testmultiplegenomes.RAST.CDS.4192, Carnobacterium_maltaromaticum_S42_bc37__testmultiplegenomes.RAST.CDS.4193, Carnobacterium_maltaromaticum_S42_bc37__testmultiplegenomes.RAST.CDS.4189, Carnobacterium_maltaromaticum_S42_bc37__testmultiplegenomes.RAST.CDS.4190, Carnobacterium_maltaromaticum_S42_bc37__testmultiplegenomes.RAST.CDS.4191, Carnobacterium_maltaromaticum_S42_bc37__testmultiplegenomes.RAST.CDS.4197, Carnobacterium_maltaromaticum_S42_bc37__testmultiplegenomes.RAST.CDS.4198, Carnobacterium_maltaromaticum_S42_bc37__testmultiplegenomes.RAST.CDS.1425, Carnobacterium_maltaromaticum_S42_bc37__testmultiplegenomes.RAST.CDS.4195, Carnobacterium_maltaromaticum_S42_bc37__testmultiplegenomes.RAST.CDS.4196, Carnobacterium_maltaromaticum_S42_bc37__testmultiplegenomes.RAST.CDS.4194

Subsystem: Valine, leucine and isoleucine biosynthesis